AGORA2 Enterococcus faecium Com12: Flavonoid, isoflavonoid, and polyphenol metabolism
Organism: Enterococcus faecium Com12
16 reactions and 15 genes.

- S-Adenosyl-L-methionine + zymosterol <=> S-Adenosyl-L-homocysteine + Fecosterol + H+ in the cytosol. S-Adenosyl-L-methionine:zymosterol C-methyltransferase, encoded by EFVG_RS10325 or WP_002309579.1.
- S-Adenosyl-L-methionine + Cycloartenol <=> 24-Methylenecycloartanol + S-Adenosyl-L-homocysteine + H+ in the cytosol. S-Adenosyl-L-methionine: Cycloartenol Methyltransferase, encoded by WP_002309579.1 or EFVG_RS10325.
- S-Adenosyl-L-methionine + Apigenin <=> Acacetin + S-Adenosyl-L-homocysteine + H+ in the cytosol. S-Adenosyl-L-methionine:5,7,4-trihydroxyflavone 4-O-methyltransferase, encoded by WP_002290735.1 or EFVG_RS08825.
- Caffeoyl-CoA + Pelargonidin 3,5-di-beta-D-glucoside <=> CoA + H+ + Pelargonidin 3-glucoside 5-caffeoylglucoside in the cytosol. hydroxycinnamoyl-CoA:anthocyanidin 3,5-diglucoside 5-O-glucoside-6-O-hydroxycinnamoyltransferase, encoded by EFVG_RS16155.
- Caffeoyl-CoA + Delphinidin 3,5-diglucoside <=> CoA + Delphinidin 3-glucoside 5-caffoyl-glucoside + H+ in the cytosol. hydroxycinnamoyl-CoA:anthocyanidin 3,5-diglucoside 5-O-glucoside-6-O-hydroxycinnamoyltransferase, encoded by EFVG_RS16155.
- 4-coumaroyl-CoA(4-) + Pelargonidin 3,5-di-beta-D-glucoside <=> Pelargonidin 3-O-beta-D-glucoside 5-O-(6-coumaroyl-beta-D-glucoside) + CoA in the cytosol. hydroxycinnamoyl-CoA:anthocyanidin 3,5-diglucoside 5-O-glucoside-6-O-hydroxycinnamoyltransferase, encoded by EFVG_RS16155.
- 4-coumaroyl-CoA(4-) + Delphinidin 3,5-diglucoside <=> Delphinidin 3-O-beta-D-glucoside 5-O-(6-coumaroyl-beta-D-glucoside) + CoA in the cytosol. hydroxycinnamoyl-CoA:anthocyanidin 3,5-diglucoside 5-O-glucoside-6-O-hydroxycinnamoyltransferase, encoded by EFVG_RS16155.
- Caffeoyl-CoA + Cyanin <=> Cyanidin 3-glucoside 5-caffeoylglucoside + CoA + H+ in the cytosol. hydroxycinnamoyl-CoA:anthocyanidin 3,5-diglucoside 5-O-glucoside-6-O-hydroxycinnamoyltransferase, encoded by EFVG_RS16155.
- 4-coumaroyl-CoA(4-) + Cyanin <=> Cyanidin 3-O-beta-D-glucoside 5-O-(6-coumaroyl-beta-D-glucoside) + CoA in the cytosol. hydroxycinnamoyl-CoA:anthocyanidin 3,5-diglucoside 5-O-glucoside-6-O-hydroxycinnamoyltransferase, encoded by EFVG_RS16155.
- NAD+ + (R)-Mandelate <=> Benzoylformate + H+ + NADH in the cytosol. (R)-mandelate:NAD+ 2-oxidoreductase, encoded by WP_002313336.1 or EFVG_RS04790.
- H2O + NAD+ + (R)-(+)-Citronellal <=> Citronellate + 2 H+ + NADH in the cytosol. (R)-(+)-Citronellal:NAD+ Oxidoreductase, encoded by EFVG_RS04790 or WP_002313336.1.
- H2O + NAD+ + (S)-3,7-Dimethyloct-6-enal <=> Citronellate + 2 H+ + NADH in the cytosol. (S)-(-)-Citronellal:NAD+ Oxidoreductase, encoded by WP_002313336.1 or EFVG_RS04790.
- NADP+ + Thiomorpholine 3-carboxylate <=> 3,4-Dehydrothiomorpholine-3-carboxylate + H+ + NADPH in the cytosol. thiomorpholine-3-carboxylate:NADP+ 5,6-oxidoreductase, encoded by WP_002308722.1.
- NAD+ + Thiomorpholine 3-carboxylate <=> 3,4-Dehydrothiomorpholine-3-carboxylate + H+ + NADH in the cytosol. thiomorpholine-3-carboxylate:NAD+ 5,6-oxidoreductase, encoded by WP_002308722.1.
- Violaxanthin <=> Neoxanthin in the cytosol. violaxanthin-neoxanthin isomerase (epoxide-opening), encoded by WP_002309053.1 or EFVG_RS11160 or WP_002309989.1 or WP_002309433.1 or EFVG_RS05560 or WP_002308348.1 or EFVG_RS08220.
- 9-cis-Neoxanthin <=> 9-cis-Violaxanthin in the cytosol. violaxanthin-neoxanthin isomerase (epoxide-opening), encoded by WP_002309053.1 or WP_002309989.1 or EFVG_RS11160 or EFVG_RS05560 or WP_002309433.1 or EFVG_RS08220 or WP_002308348.1.